One subsystem of Escherichia_coli_str_K_12_substr_MG1655.mat&Lactobacillus_plantarum_JDM1.mat (Aruldoss-Immanuel/Community_model), a genome-scale metabolic model of Escherichia coli: 20 reactions and 18 genes.

- 5-amino-1-(5-phospho-D-ribosyl)imidazole + H2O => 4-Amino-5-hydroxymethyl-2-methylpyrimidine + glycolaldehyde + 0.5 O2 + phosphate in the c org1. 4-amino-5-hydroxymethyl-2-methylpyrimidine synthetase, encoded by 511145.12.peg.4108_org1.
- 4-Amino-5-hydroxymethyl-2-methylpyrimidine + ATP => 4-Amino-2-methyl-5-phosphomethylpyrimidine + ADP + H+ in the c org1. hydroxymethylpyrimidine kinase (ATP), encoded by 511145.12.peg.2180_org1.
- 4-Amino-2-methyl-5-phosphomethylpyrimidine + ATP => 2-Methyl-4-amino-5-hydroxymethylpyrimidine diphosphate + ADP in the c org1. phosphomethylpyrimidine kinase, encoded by 511145.12.peg.2180_org1.
- 2-Methyl-4-amino-5-hydroxymethylpyrimidine diphosphate + 4-Methyl-5-(2-phosphoethyl)-thiazole + H+ => Diphosphate + Thiamin monophosphate in the c org1. thiamine-phosphate diphosphorylase, encoded by 511145.12.peg.4107_org1.
- ATP + Thiamin monophosphate => ADP + Thiamine diphosphate in the c org1. thiamine-phosphate kinase, encoded by 511145.12.peg.433_org1.
- 5-amino-1-(5-phospho-D-ribosyl)imidazole + H2O + NAD+ => 4-Amino-2-methyl-5-phosphomethylpyrimidine + 2 Formate + 3 H+ + NADH in the c org1. 4-amino-2-methyl-5-phosphomethylpyrimidine synthetase, encoded by 511145.12.peg.4090_org1.
- 4-Methyl-5-(2-hydroxyethyl)-thiazole + ATP => 4-Methyl-5-(2-phosphoethyl)-thiazole + ADP + H+ in the c org1. hydroxyethylthiazole kinase, encoded by 511145.12.peg.2181_org1.
- ATP + L-cysteine + 1-deoxy-D-xylulose 5-phosphate + L-tyrosine => 4-Hydroxy-benzyl alcohol + 4-Methyl-5-(2-phosphoethyl)-thiazole + L-alanine + AMP + CO2 + H2O + H+ + Diphosphate in the c org1. thiazole phosphate synthesis, encoded by 511145.12.peg.4103_org1 and 511145.12.peg.4104_org1 and 511145.12.peg.4105_org1 and 511145.12.peg.4106_org1.
- ATP + Thiamin => ADP + H+ + Thiamin monophosphate in the c org1. thiamine kinase, encoded by 511145.12.peg.1150_org1.
- 5-amino-1-(5-phospho-D-ribosyl)imidazole + H2O => 4-Amino-5-hydroxymethyl-2-methylpyrimidine + glycolaldehyde + 0.5 O2 + phosphate in the c org2. 4-amino-5-hydroxymethyl-2-methylpyrimidine synthetase, no gene assigned.
- 4-Amino-5-hydroxymethyl-2-methylpyrimidine + ATP => 4-Amino-2-methyl-5-phosphomethylpyrimidine + ADP + H+ in the c org2. hydroxymethylpyrimidine kinase (ATP), encoded by 644042.15.peg.114_org2.
- 4-Amino-2-methyl-5-phosphomethylpyrimidine + ATP => 2-Methyl-4-amino-5-hydroxymethylpyrimidine diphosphate + ADP in the c org2. phosphomethylpyrimidine kinase, encoded by 644042.15.peg.114_org2.
- 2-Methyl-4-amino-5-hydroxymethylpyrimidine diphosphate + 4-Methyl-5-(2-phosphoethyl)-thiazole + H+ => Diphosphate + Thiamin monophosphate in the c org2. thiamine-phosphate diphosphorylase, encoded by 644042.15.peg.115_org2.
- ATP + Thiamin monophosphate => ADP + Thiamine diphosphate in the c org2. thiamine-phosphate kinase, no gene assigned.
- 5-amino-1-(5-phospho-D-ribosyl)imidazole + H2O + NAD+ => 4-Amino-2-methyl-5-phosphomethylpyrimidine + 2 Formate + 3 H+ + NADH in the c org2. 4-amino-2-methyl-5-phosphomethylpyrimidine synthetase, no gene assigned.
- ATP + L-cysteine + 1-deoxy-D-xylulose 5-phosphate + L-tyrosine => 4-Hydroxy-benzyl alcohol + 4-Methyl-5-(2-phosphoethyl)-thiazole + L-alanine + AMP + CO2 + H2O + H+ + Diphosphate in the c org2. thiazole phosphate synthesis, encoded by 644042.15.peg.1651_org2 and (644042.15.peg.1998_org2 or 644042.15.peg.1871_org2).
- ATP + Thiamin => AMP + H+ + Thiamine diphosphate in the c org2. Thiamin Pyrophosphokinase (Ec 2.7.6.2), encoded by 644042.15.peg.1397_org2.
- ATP + Thiamin => ADP + H+ + Thiamin monophosphate in the c org2. thiamine kinase, no gene assigned.
- H2O + Thiamin => 4-Amino-5-hydroxymethyl-2-methylpyrimidine + 4-Methyl-5-(2-hydroxyethyl)-thiazole + H+ in the c org2. thiaminase, no gene assigned.
- 4-Methyl-5-(2-hydroxyethyl)-thiazole + ATP => 4-Methyl-5-(2-phosphoethyl)-thiazole + ADP + H+ in the c org2. hydroxyethylthiazole kinase, encoded by 644042.15.peg.113_org2.

Genes: 511145.12.peg.4108_org1, 511145.12.peg.4090_org1, 511145.12.peg.2181_org1, 511145.12.peg.2180_org1, 511145.12.peg.4103_org1, 511145.12.peg.4104_org1, 511145.12.peg.4105_org1, 511145.12.peg.4106_org1, 511145.12.peg.1150_org1, 511145.12.peg.433_org1, 511145.12.peg.4107_org1, 644042.15.peg.113_org2, 644042.15.peg.114_org2, 644042.15.peg.1651_org2, 644042.15.peg.1998_org2, 644042.15.peg.1871_org2, 644042.15.peg.1397_org2, 644042.15.peg.115_org2

Subsystem: Thiamine metabolism